One subsystem of Path2Models BMID000000142213, a genome-scale metabolic model of Natrinema pellirubrum (strain DSM 15624 / JCM 10476 / NCIMB 786): 4 reactions and 2 genes.
The model assigns no subsystems; reactions are grouped by the KEGG pathway of their KEGG reaction, so a group may be only a fragment of its pathway. Arrows are two-way because the pipeline did not curate directions.

1. octanoyl-[acp]:sulfur sulfurtransferase, EC 2.8.1.8
   2 5'-deoxyadenosine + 2 L-methionine zwitterion + Lipoyl-[acp] ⇌ 2 S-adenosyl-L-methionine + 2 a sulfur acceptor + octanoyl-[acyl-carrier protein]  (intracellular)
   Genes: lipA

2. protein N6-(octanoyl)lysine:sulfur sulfurtransferase, EC 2.8.1.8
   2 5'-deoxyadenosine + 2 L-methionine zwitterion + a [lipoyl-carrier protein] N6-lipoyl-L-lysine ⇌ 2 S-adenosyl-L-methionine + Protein N6-(octanoyl)lysine + 2 a sulfur acceptor  (intracellular)
   Genes: lipA

3. R07771, EC 2.7.7.63
   AMP + a [lipoyl-carrier protein] N6-lipoyl-L-lysine ⇌ lipoyl-AMP(1-) + apoprotein  (intracellular)
   Genes: NATPE_RS03870

4. ATP:lipoate adenylyltransferase, EC 2.7.7.63
   H(+) + lipoate + ATP ⇌ diphosphate(3-) + lipoyl-AMP(1-)  (intracellular)
   Genes: NATPE_RS03870

Genes: lipA, NATPE_RS03870

Subsystem: Lipoic acid metabolism